Reactions with no subsystem in Firmicutes bacterium CAG:110 (part 2 of 2)
Subsystem of 1263000.0 (lanl/friendlyNets), a genome-scale metabolic model of Firmicutes bacterium CAG:110. It holds 194 reactions and 152 genes.

92. Lysophospholipase L1 (2-acylglycerophosphoglycerol, n-C14:0) (periplasm) (rxn08811_c0), EC 3.1.1.5
   1-Acyl-sn-glycero-3-phosphoglycerol tetradecanoyl + H2O ⇌ H+ + Glycerophosphoglycerol + Myristic acid  (cytosol)
   Genes: CCX93168.1

93. Lysophospholipase L1 (2-acylglycerophosphoglycerol, n-C18:1) (periplasm) (rxn08816_c0), EC 3.1.1.5
   1-Acyl-sn-glycero-3-phosphoglycerol octadec-11-enoyl + H2O ⇌ H+ + Glycerophosphoglycerol + octadecenoate  (cytosol)
   Genes: CCX93168.1

94. Lysophospholipase L2 (2-acylglycerophosphoglycerol, n-C16:1) (rxn08849_c0), EC 3.1.1.5
   2-Acyl-sn-glycero-3-phosphoglycerol hexadec-9-enoyl + H2O ⇌ H+ + Glycerophosphoglycerol + hexadecenoate  (cytosol)
   Genes: CCX93168.1

95. fatty-acid--CoA ligase (hexadecenoate), peroxisomal (rxn09450_c0)
   ATP + CoA + hexadecenoate → Hexadecenoyl-CoA + PPi + AMP  (cytosol)
   Genes: CCX93302.1

96. Lysophospholipase L2 (2-acylglycerophosphoethanolamine, n-C16:1) (rxn08842_c0), EC 3.1.1.5
   2-Acyl-sn-glycero-3-phosphoethanolamine hexadec-9-enoyl + H2O ⇌ H+ + Glycerophosphoethanolamine + hexadecenoate  (cytosol)
   Genes: CCX93168.1

97. Lysophospholipase L1 (2-acylglycerophosphoethanolamine, n-C14:1) (periplasm) (rxn08805_c0), EC 3.1.1.5
   1-Acyl-sn-glycero-3-phosphoethanolamine tetradec-7-enoyl + H2O ⇌ H+ + Glycerophosphoethanolamine + tetradecenoate  (cytosol)
   Genes: CCX93168.1

98. fatty-acid--CoA ligase (octadecenoate) (rxn09448_c0)
   ATP + CoA + octadecenoate → Octadecenoyl-CoA + PPi + AMP  (cytosol)
   Genes: CCX93302.1

99. isohexadecanoyl-phosphatidate cytidylyltransferase (rxn10225_c0), EC 2.7.7.41
   1,2-diisohexadecanoyl-sn-glycerol 3-phosphate + CTP → CDP-1,2-diisohexadecanoylglycerol + PPi + H+  (cytosol)
   Genes: CCX93889.1 or CCX93052.1

100. Lactose galactohydrolase (rxn00816_c0), EC 3.2.1.108, 3.2.1.23
   LACT + H2O ⇌ D-Glucose + Galactose  (cytosol)
   Genes: CCX93046.1 or CCX93238.1 or CCX91940.1

101. Maltodextrin glucosidase (maltotetraose) (rxn08933_c0)
   H2O + Maltotetraose ⇌ D-Glucose + Amylotriose  (cytosol)
   Genes: CCX91552.1 or CCX89969.1 or CCX93857.1

102. Maltodextrin glucosidase (maltoheptaose) (rxn08936_c0)
   Maltoheptaose + H2O ⇌ D-Glucose + Maltohexaose  (cytosol)
   Genes: CCX91552.1 or CCX89969.1 or CCX93857.1

103. Amylomaltase (maltohexaose) (rxn08129_c0), EC 2.4.1.25
   Maltose + Maltohexaose ⇌ D-Glucose + Maltoheptaose  (cytosol)
   Genes: CCX90553.1 or CCX91520.1

104. Maltodextrin phosphorylase (maltohexaose) (rxn08942_c0)
   Phosphate + Maltohexaose ⇌ Glucose-1-phosphate + Maltopentaose  (cytosol)
   Genes: CCX93819.1

105. Maltodextrin phosphorylase (maltopentaose) (rxn08941_c0)
   Maltopentaose + Phosphate ⇌ Glucose-1-phosphate + Maltotetraose  (cytosol)
   Genes: CCX93819.1

106. 1,4-alpha-glucan-branching enzyme (rxn05740_c0)
   Phosphate + Glycogen ⇌ Glucose-1-phosphate + glycogen(n-1)  (cytosol)
   Genes: CCX93819.1

107. glycogen synthase (ADPGlc) (rxn08615_c0), EC 2.4.1.21
   glycogen(n-1) + ADPglucose ⇌ Glycogen + ADP  (cytosol)
   Genes: CCX91394.1

108. CDP-diacylglycerol synthetase (n-C14:1) (rxn08308_c0), EC 2.7.7.41
   1,2-ditetradec-7-enoyl-sn-glycerol 3-phosphate + CTP → CDP-1,2-ditetradec-7-enoylglycerol + PPi + H+  (cytosol)
   Genes: CCX93889.1 or CCX93052.1

109. biotin-carboxyl-carrier-protein:carbon-dioxide ligase (ADP-forming) (rxn06672_c0), EC 6.3.4.14
   H2CO3 + Holo-[carboxylase] + ATP → Carboxybiotin-carboxyl-carrier protein + ADP + Phosphate + H+  (cytosol)
   Genes: CCX92532.1 or CCX92664.1

110. NAD kinase (dTTP) (rxn10060_c0), EC 2.7.1.23
   TTP + NAD → dTDP + NADP + H+  (cytosol)
   Genes: CCX89844.1

111. methionyl aminopeptidase (rxn12638_c0)
   gly-pro-L + H2O → Glycine + L-Proline  (cytosol)
   Genes: CCX93639.1 or CCX90329.1

112. proline oxidase (rxn13741_c0), EC 1.5.1.2
   L-Proline + Ubiquinone-8 → H+ + 1-Pyrroline-5-carboxylate + Ubiquinol-8  (cytosol)

113. FACOAL150(anteiso) (rxn05248_c0), EC 6.2.1.3
   fa4 + ATP + CoA → PPi + AMP + fa4coa  (cytosol)
   Genes: CCX93302.1

114. isotetradecanoyl-phosphatidate cytidylyltransferase (rxn10222_c0), EC 2.7.7.41
   1,2-diisotetradecanoyl-sn-glycerol 3-phosphate + CTP → CDP-1,2-diisotetradecanoylglycerol + PPi + H+  (cytosol)
   Genes: CCX93889.1 or CCX93052.1

115. N-Acetyl-D-glucosamine(anhydrous)N-Acetylmuramyl-tetrapeptide beta -1,4-N-acetylglucosaminidase (rxn08078_c0)
   N-Acetyl-D-glucosamine(anhydrous)N-Acetylmuramyl-tetrapeptide + H2O ⇌ N-Acetyl-D-glucosamine + 1,6-anhydrous-N-Acetylmuramyl-tetrapeptide  (cytosol)
   Genes: CCX90036.1 or CCX93749.1

116. anhydrous-N-Acetylmuramyl-tetrapeptide amidase (rxn08124_c0)
   H2O + 1,6-anhydrous-N-Acetylmuramyl-tetrapeptide ⇌ L-alanine-D-glutamate-meso-2,6-diaminoheptanedioate-D-alanine + 1,6-anhydrous-N-Acetylmuramate  (cytosol)
   Genes: CCX93322.1 or CCX93573.1

117. N-Acetyl-D-glucosamine(anhydrous)N-Acetylmuramyl-tetrapeptide amidase (rxn08076_c0)
   H2O + N-Acetyl-D-glucosamine(anhydrous)N-Acetylmuramyl-tetrapeptide ⇌ L-alanine-D-glutamate-meso-2,6-diaminoheptanedioate-D-alanine + N-Acetyl-D-glucosamine(anhydrous)N-Acetylmuramic acid  (cytosol)
   Genes: CCX93322.1 or CCX93573.1

118. N-Acetyl-D-glucosamine(anhydrous)N-Acetylmuramyl-tripeptide amidase (rxn08073_c0)
   N-Acetyl-D-glucosamine(anhydrous)N-Acetylmuramyl-tripeptide + H2O ⇌ L-alanine-D-glutamate-meso-2,6-diaminoheptanedioate + N-Acetyl-D-glucosamine(anhydrous)N-Acetylmuramic acid  (cytosol)
   Genes: CCX93322.1 or CCX93573.1

119. anhydrous-N-Acetylmuramyl-tripeptide amidase (rxn08123_c0)
   1,6-anhydrous-N-Acetylmuramyl-tripeptide + H2O ⇌ L-alanine-D-glutamate-meso-2,6-diaminoheptanedioate + 1,6-anhydrous-N-Acetylmuramate  (cytosol)
   Genes: CCX93322.1 or CCX93573.1

120. 1,6-anhydrous-N-Acetylmuramate kinase (rxn08136_c0)
   1,6-anhydrous-N-Acetylmuramate + H2O + ATP → MurNAc 6-phosphate + ADP  (cytosol)
   Genes: CCX92350.1

121. lactate oxidation (rxn08792_c0), EC 1.1.2.3
   L-Lactate + Ubiquinone-8 → Ubiquinol-8 + Pyruvate  (cytosol)
   Genes: CCX90133.1 or CCX92250.1

122. UTP:pyruvate 2-O-phosphotransferase (rxn00460_c0), EC 2.7.1.40
   UTP + Pyruvate → UDP + Phosphoenolpyruvate + H+  (cytosol)
   Genes: CCX93914.1

123. pyruvate ferredoxin oxidoreductase (rxn05938_c0), EC 1.2.7.1
   Reducedferredoxin + CO2 + Acetyl-CoA + H+ ⇌ Oxidizedferredoxin + CoA + Pyruvate  (cytosol)
   Genes: CCX93186.1

124. CTP:pyruvate 2-O-phosphotransferase (rxn00411_c0), EC 2.7.1.40
   Pyruvate + CTP → Phosphoenolpyruvate + H+ + CDP  (cytosol)
   Genes: CCX93914.1

125. Undecaprenyl-diphospho-N-acetylmuramoyl-(N-acetylglucosamine)- (rxn03406_c0), EC 6.3.1.2
   Undecaprenyl-diphospho-N-acetylmuramoyl-(N-acetylglucosamine)-L-alanyl-D-glutamyl-L-lysyl-D-alanyl-D-alanine + ATP + NH3 → Undecaprenyl-diphospho-N-acetylmuramoyl-(N-acetylglucosamine)-L-alanyl-D-glutaminyl-L-lysyl-D-alanyl-D-alanine + ADP + Phosphate + H+  (cytosol)
   Genes: CCX91061.1

126. guanylate kinase (GMP:dATP) (rxn09562_c0)
   H+ + dATP + GMP ⇌ GDP + dADP  (cytosol)
   Genes: CCX93701.1

127. Isomaltose 6-alpha-D-glucanohydrolase (rxn01259_c0), EC 3.2.1.10
   Brachiose + H2O → 2 D-Glucose  (cytosol)
   Genes: CCX91552.1 or CCX89969.1 or CCX93857.1

128. RNA transcription (rxn13784_c0)
   → RNA transcription  (cytosol)
   Genes: (CCX93737.1 or CCX93736.1) and CCX90721.1 and CCX92776.1 and (CCX92564.1 or CCX93507.1) and CCX93630.1 and (CCX93737.1 or CCX93736.1) and CCX90650.1

129. murein D,D-carboxypeptidase (murein5p4p) (periplasm) (rxn08893_c0), EC 3.4.16.4
   two linked disacharide pentapeptide and tetrapeptide murein units (uncrosslinked, middle of chain) + H2O ⇌ D-Alanine + two linked disacharide tetrapeptide murein units (uncrosslinked, middle of chain)  (cytosol)
   Genes: CCX90240.1 or CCX91810.1 or CCX90620.1 or CCX92561.1

130. UDP-N-acetylmuramoyl-L-alanyl-D-gamma-glutamyl-meso-2,6-diaminopimelate-D-alanine L,D-carboxypeptidase (rxn09359_c0)
   UDP-N-acetylmuramoyl-L-alanyl-D-gamma-glutamyl-meso-2,6-diaminopimelate-D-alanine + H2O ⇌ UDP-N-acetylmuramoyl-L-alanyl-D-gamma-glutamyl-meso-2-6-diaminopimelate + D-Alanine  (cytosol)
   Genes: CCX92260.1

131. murein D,D-carboxypeptidase (murein5px4p) (periplasm) (rxn08890_c0), EC 3.4.16.4
   two disacharide linked murein units, pentapeptide crosslinked tetrapeptide (A2pm->D-ala) (middle of chain) + H2O ⇌ D-Alanine + two disacharide linked murein units, tetrapeptide corsslinked tetrapeptide (A2pm->D-ala) (middle of chain)  (cytosol)
   Genes: CCX90240.1 or CCX91810.1 or CCX90620.1 or CCX92561.1

132. D-alanine-poly(phosphoribitol) ligase (rxn10191_c0), EC 6.1.1.13
   45 ATP + 45 D-Alanine + Prenol-45n teichoic acid → 45 PPi + 45 AMP + 90 H+ + Prenol-45n teichoic acid-alanine substituted  (cytosol)

133. stearoyl-lipoteichoic acid synthesis (n=24), unlinked, D-alanine substituted (rxn10318_c0)
   24 ATP + 24 D-Alanine + Stearoyllipoteichoic acid (n=24), linked, unsubstituted → 24 PPi + 24 AMP + 48 H+ + Stearoyllipoteichoic acid (n=24), linked, D-alanine substituted  (cytosol)

134. murein D,D-endopeptidase (murein4px4p) (periplasm) (rxn08895_c0)
   two disacharide linked murein units, tetrapeptide corsslinked tetrapeptide (A2pm->D-ala) (middle of chain) + H2O ⇌ two linked disacharide tetrapeptide murein units (uncrosslinked, middle of chain)  (cytosol)
   Genes: CCX90240.1 or CCX91810.1 or CCX90620.1 or CCX92561.1

135. CDP-diacylglycerol synthetase (n-C12:0) (rxn08306_c0), EC 2.7.7.41
   1,2-didodecanoyl-sn-glycerol 3-phosphate + CTP → CDP-1,2-didodecanoylglycerol + PPi + H+  (cytosol)
   Genes: CCX93889.1 or CCX93052.1

136. aminopeptidase (rxn12643_c0), EC 3.4.13.18
   Ala-Leu + H2O → L-Alanine + L-Leucine  (cytosol)
   Genes: CCX93639.1 or CCX90329.1

137. FACOAL170(anteiso) (rxn05251_c0), EC 6.2.1.3
   fa12 + ATP + CoA → fa12coa + PPi + AMP  (cytosol)
   Genes: CCX93302.1

138. Protein biosynthesis (rxn13782_c0)
   → Protein biosynthesis  (cytosol)
   Genes: CCX90272.1 or CCX93734.1 or CCX92313.1 or CCX89940.1 or (CCX92608.1 and (CCX92472.1 or CCX93960.1) and CCX90742.1 and CCX89796.1 and CCX93321.1 and CCX90273.1 and CCX93667.1 and CCX91566.1 and CCX93644.1 and CCX93648.1 and CCX91955.1 and CCX92713.1 and CCX93652.1 and CCX91479.1 and CCX91655.1 and CCX93634.1 and CCX92639.1 and CCX93661.1 and CCX91481.1 and CCX93665.1 and CCX93682.1 and CCX91124.1 and CCX93680.1 and CCX91071.1 and CCX89848.1 and CCX92707.1 and CCX93657.1 and CCX90719.1 and CCX92309.1 and CCX91248.1 and CCX93668.1 and CCX93653.1 and CCX92281.1 and CCX93642.1 and CCX89999.1 and CCX93670.1 and CCX92715.1 and CCX89937.1 and CCX90256.1 and CCX93663.1 and CCX93695.1 and CCX91959.1 and CCX93658.1 and CCX89983.1 and CCX89941.1 and CCX93649.1 and CCX90841.1 and CCX93650.1 and CCX89794.1 and CCX93635.1 and CCX93732.1 and CCX91021.1 and CCX93757.1 and CCX93646.1 and CCX93629.1 and CCX93631.1 and CCX91249.1 and CCX92547.1 and CCX93443.1 and CCX93733.1 and CCX91022.1 and CCX93633.1 and CCX93664.1 and CCX93881.1 and CCX93660.1 and CCX91563.1 and CCX93655.1)

139. dTDP-6-deoxy-L-mannose:NADP+ 4-oxidoreductase (rxn03269_c0), EC 1.1.1.133
   GDP-L-rhamnose + NADP ⇌ GDP-4-oxo-L-rhamnose + NADPH + H+  (cytosol)
   Genes: CCX93895.1

140. CDP-diacylglycerol synthetase (n-C16:1) (rxn08310_c0), EC 2.7.7.41
   1,2-dihexadec-9-enoyl-sn-glycerol 3-phosphate + CTP → CDP-1,2-dihexadec-9-enoylglycerol + PPi + H+  (cytosol)
   Genes: CCX93889.1 or CCX93052.1

141. anteisopentadecanoyl-phosphatidate cytidylyltransferase (rxn10224_c0), EC 2.7.7.41
   1,2-dianteisopentadecanoyl-sn-glycerol 3-phosphate + CTP → PPi + H+ + CDP-1,2-dianteisopentadecanoylglycerol  (cytosol)
   Genes: CCX93889.1 or CCX93052.1

142. Lysophospholipase L2 (2-acylglycerophosphoglycerol, n-C14:1) (rxn08847_c0), EC 3.1.1.5
   2-Acyl-sn-glycero-3-phosphoglycerol tetradec-7-enoyl + H2O → H+ + Glycerophosphoglycerol + tetradecenoate  (cytosol)
   Genes: CCX93168.1

143. Maltodextrin glucosidase (dextrin) (rxn09989_c0)
   Dextrin + 5 H2O → 6 D-Glucose  (cytosol)
   Genes: CCX91552.1 or CCX89969.1 or CCX93857.1

144. ATP:D-fructose 6-phosphotransferase (rxn00547_c0), EC 2.7.1.1, 2.7.1.4
   D-Fructose + ATP → ADP + H+ + D-fructose-6-phosphate  (cytosol)
   Genes: CCX89867.1

145. D-glucose-6-phosphate aldose-ketose-isomerase (rxn00558_c0), EC 5.3.1.9
   D-glucose-6-phosphate ⇌ D-fructose-6-phosphate  (cytosol)
   Genes: CCX91998.1 or CCX90019.1

146. Arbutin 6-phosphate glucohydrolase (rxn08025_c0), EC 3.2.1.86
   H2O + Arbutin-6P ⇌ D-glucose-6-phosphate + Quinol  (cytosol)
   Genes: CCX92829.1

147. 6-phospho-beta-glucosidase (rxn09992_c0)
   H2O + Salicin-6P → D-glucose-6-phosphate + Saligenin  (cytosol)
   Genes: CCX92829.1

148. anteisoheptadecanoyl-phosphatidate cytidylyltransferase (rxn10221_c0), EC 2.7.7.41
   1,2-dianteisoheptadecanoyl-sn-glycerol 3-phosphate + CTP → CDP-1,2-dianteisoheptadecanoylglycerol + PPi + H+  (cytosol)
   Genes: CCX93889.1 or CCX93052.1

149. Lysophospholipase L2 (2-acylglycerophosphoethanolamine, n-C14:1) (rxn08840_c0), EC 3.1.1.5
   2-Acyl-sn-glycero-3-phosphoethanolamine tetradec-7-enoyl + H2O → H+ + Glycerophosphoethanolamine + tetradecenoate  (cytosol)
   Genes: CCX93168.1

150. ATP:5-dehydro-2-deoxy-D-gluconate 6-phosphotransferase (rxn03932_c0)
   ATP + DKH → DKHP + ADP + H+  (cytosol)
   Genes: CCX92945.1

151. FACOAL140(ISO) (rxn05247_c0), EC 6.2.1.3
   fa1 + ATP + CoA → PPi + AMP + fa1coa  (cytosol)
   Genes: CCX93302.1

152. CDP-diacylglycerol synthetase (n-C18:1) (rxn08312_c0), EC 2.7.7.41
   1,2-dioctadec-11-enoyl-sn-glycerol 3-phosphate + CTP → PPi + H+ + CDP-1,2-dioctadec-11-enoylglycerol  (cytosol)
   Genes: CCX93889.1 or CCX93052.1

153. CDP-diacylglycerol synthetase (n-C16:0) (rxn08309_c0), EC 2.7.7.41
   1,2-dihexadecanoyl-sn-glycerol 3-phosphate + CTP → PPi + H+ + CDP-1,2-dihexadecanoylglycerol  (cytosol)
   Genes: CCX93889.1 or CCX93052.1

154. Glycolate oxidase (rxn08655_c0)
   Glycolate + Ubiquinone-8 ⇌ Glyoxalate + Ubiquinol-8  (cytosol)
   Genes: CCX92961.1

155. RXN-13329 (rxn23589_c0)
   NH3 + Glyoxalate → Iminoglycine + H2O  (cytosol)

156. PPTT (rxn03892_c0), EC 2.5.1.-, 2.5.1.33
   Isopentenyldiphosphate + pendp → PPi + H+ + all-trans-Hexaprenyl diphosphate  (cytosol)
   Genes: CCX93113.1

157. trans-hexaprenyltranstransferase (rxn03891_c0), EC 2.5.1.-, 2.5.1.30
   Isopentenyldiphosphate + all-trans-Hexaprenyl diphosphate → all-trans-Heptaprenyl diphosphate + PPi + H+  (cytosol)
   Genes: CCX93113.1

158. rxn12008 (rxn12008_c0), EC 2.5.1.-
   Isopentenyldiphosphate + all-trans-Heptaprenyl diphosphate → Farnesylfarnesylgeraniol + PPi + H+  (cytosol)

159. FACOAL170(ISO) (rxn05252_c0), EC 6.2.1.3
   fa11 + ATP + CoA → PPi + AMP + fa11coa  (cytosol)
   Genes: CCX93302.1

160. Lysophospholipase L1 (2-acylglycerophosphoethanolamine, n-C18:0) (periplasm) (rxn08808_c0), EC 3.1.1.5
   H2O + H+ + L-2-Lysophosphatidylethanolamine → Glycerophosphoethanolamine + ocdca  (cytosol)
   Genes: CCX93168.1

161. FACOAL150(ISO) (rxn05249_c0), EC 6.2.1.3
   fa3 + ATP + CoA → PPi + AMP + fa3coa  (cytosol)
   Genes: CCX93302.1

162. isopentadecanoyl-phosphatidate cytidylyltransferase (rxn10223_c0), EC 2.7.7.41
   1,2-diisopentadecanoyl-sn-glycerol 3-phosphate + CTP → PPi + H+ + CDP-1,2-diisopentadecanoylglycerol  (cytosol)
   Genes: CCX93889.1 or CCX93052.1

163. Lysophospholipase L2 (2-acylglycerophosphotidate, n-C14:1) (rxn08819_c0), EC 3.1.1.5
   2-tetradec-7-enoyl-sn-glycerol 3-phosphate + H2O → 2 H+ + Glycerol-3-phosphate + tetradecenoate  (cytosol)
   Genes: CCX93168.1

164. murein D,D-endopeptidase (murein4px4px4p) (periplasm) (rxn08898_c0)
   three disacharide linked murein units (tetrapeptide crosslinked tetrapeptide (A2pm->D-ala) & tetrapeptide corsslinked tetrapeptide (A2pm->D-ala)) (middle of chain) + H2O ⇌ three disacharide linked murein units (tetrapeptide crosslinked tetrapeptide (A2pm->D-ala), one uncrosslinked tetrapaptide) (middle of chain)  (cytosol)
   Genes: CCX90240.1 or CCX91810.1 or CCX90620.1 or CCX92561.1

165. 6-phospho-beta-D-glucosyl-(1->4)-D-glucose 6-phosphoglucohydrolase (rxn00608_c0), EC 3.2.1.86
   cellobiose 6-phoshate + H2O → D-Glucose + D-glucose-6-phosphate  (cytosol)
   Genes: CCX92829.1

166. Undecaprenyl-diphospho-N-acetylmuramoyl-(N-acetylglucosamine)- (rxn03409_c0), EC 6.3.1.2
   ATP + NH3 + Undecaprenyl-diphospho-N-acetylmuramoyl--N-acetylglucosamine-L-ala-D-glu-meso-2-6-diaminopimeloyl-D-ala-D-ala → Undecaprenyl-diphospho-N-acetylmuramoyl-(N-acetylglucosamine)-L-alanyl-D-glutaminyl-meso-2,6-diaminopimeloyl-D-alanyl-D-alanine + ADP + Phosphate + H+  (cytosol)
   Genes: CCX91061.1

167. isoheptadecanoyl-phosphatidate cytidylyltransferase (rxn10220_c0), EC 2.7.7.41
   1,2-diisoheptadecanoyl-sn-glycerol 3-phosphate + CTP → PPi + H+ + CDP-1,2-diisoheptadecanoylglycerol  (cytosol)
   Genes: CCX93889.1 or CCX93052.1

168. CDP-diacylglycerol synthetase (n-C14:0) (rxn08307_c0), EC 2.7.7.41
   1,2-ditetradecanoyl-sn-glycerol 3-phosphate + CTP → PPi + H+ + CDP-1,2-ditetradecanoylglycerol  (cytosol)
   Genes: CCX93889.1 or CCX93052.1

169. rxn42230_c0, EC 2.5.1.17
   Reduced-Flavoproteins + 2 Cbi(II) + 2 ATP ⇌ Oxidized-Flavoproteins + 3 H+ + 2 Triphosphate + 2 Adenosyl cobinamide  (cytosol)
   Genes: CCX90749.1

170. adenylate kinase (Inorganic triphosphate) (rxn10052_c0)
   AMP + Triphosphate ⇌ ADP + PPi  (cytosol)
   Genes: CCX93640.1

171. acetyl-CoA:corrinoid protein O-acetyltransferase (rxn12080_c0), EC 2.3.1.169
   Corrinoid + Acetyl-CoA + 2 H+ ⇌ CO + Methylcorrinoid + CoA  (cytosol)
   Genes: CCX91129.1 or CCX90944.1

172. rxn04132 (rxn04132_c0)
   5-Hydroxyisourate + H2O → CO2 + H+ + (R)-Allantoin  (cytosol)

173. rxn04133 (rxn04133_c0)
   H2O + 5-Hydroxyisourate → Allantoin + CO2 + H+  (cytosol)

174. O-Succinylbenzoyl-CoA 1,4-dihydroxy-2-naphthoate-lyase (rxn02898_c0), EC 4.1.3.36
   Succinylbenzoyl-CoA → CoA + 1-4-Dihydroxy-2-naphthoate  (cytosol)

175. TECA4S (rxn10197_c0)
   30 UDP-N-acetyl-D-galactosamine + H2O + 30 UDP-glucose → 30 UDP + 30 H+ + 30 UMP + tcam  (cytosol)

176. stearoyl-UDP-glucosyltransferase (monoglucosyl) (rxn10282_c0)
   1,2-Diacyl-sn-glycerol dioctadecanoyl + UDP-glucose → Monoglucosyl-1,2 distearoylglycerol + UDP  (cytosol)

177. stearoyl-UDP-glucosyltransferase (diglucosyl) (rxn10273_c0)
   UDP-glucose + Monoglucosyl-1,2 distearoylglycerol → UDP + Diglucosyl-1,2 distearoylglycerol  (cytosol)

178. stearoyl-lipoteichoic acid synthesis (n=24), linked, unsubstituted (rxn10291_c0), EC 2.7.8.12
   24 CDPglycerol + Diglucosyl-1,2 distearoylglycerol → 24 CMP + 24 H+ + Stearoyllipoteichoic acid (n=24), linked, unsubstituted  (cytosol)

179. stearoyl-lipoteichoic acid synthesis (n=24), linked, N-acetylglucosamine substituted (rxn10309_c0), EC 2.7.8.-
   24 UDP-N-acetylglucosamine + Stearoyllipoteichoic acid (n=24), linked, unsubstituted → 24 UDP + Stearoyllipoteichoic acid (n=24), linked, N-acetyl-D-glucosamine  (cytosol)

180. stearoyl-lipoteichoic acid synthesis (n=24), linked, glucose substituted (rxn10300_c0), EC 2.4.1.52
   24 UDP-glucose + Stearoyllipoteichoic acid (n=24), linked, unsubstituted → 24 UDP + Stearoyllipoteichoic acid (n=24), linked, glucose substituted  (cytosol)

181. diacylglycerol kinase (n-C18:0) (rxn08299_c0), EC 2.7.1.107
   ATP + 1,2-Diacyl-sn-glycerol dioctadecanoyl → ADP + 1,2-dioctadecanoyl-sn-glycerol 3-phosphate  (cytosol)

182. CDP-diacylglycerol synthetase (n-C18:0) (rxn08311_c0), EC 2.7.7.41
   1,2-dioctadecanoyl-sn-glycerol 3-phosphate + CTP → CDP-1,2-dioctadecanoylglycerol + PPi + H+  (cytosol)
   Genes: CCX93889.1 or CCX93052.1

183. Adenosine 3',5'-bisphosphate 3'-phosphohydrolase (rxn00137_c0), EC 3.1.3.7
   H2O + Adenosine 3-5-bisphosphate → Phosphate + AMP  (cytosol)

184. CDP-glycerol:poly(glycerophosphate) glycerophosphotransferase (rxn10192_c0), EC 2.7.8.12
   45 CDPglycerol + N-Acetyl-beta-D-mannosaminyl-1,4-N-acetyl-D- glucosaminyldiphosphoundecaprenol → 45 CMP + 45 H+ + Prenol-45n teichoic acid  (cytosol)

185. Poly(glycerol-phosphate) alpha-glucosyltransferase (rxn10193_c0), EC 2.4.1.52
   45 UDP-glucose + Prenol-45n teichoic acid → 45 UDP + Prenol-45n teichoic acid-glucose substituted  (cytosol)

186. uridine phosphorylase (rxn11285_c0)
   Phosphate + Deoxyuridine → Uracil + Ribose 1-phosphate  (cytosol)

187. RXN-7678 (rxn30917_c0)
   Chlorophyll b + NADP → 7(1)-Hydroxychlorophyll a + NADPH + O2  (cytosol)

188. O3-acetyl-L-serine:thiosulfate 2-amino-2-carboxyethyltransferase (reducing, L-cysteine-forming) (rxn05733_c0), EC 2.5.1.47, 2.5.1.49
   H2S2O3 + O-Acetyl-L-serine + trdrd → Acetate + Sulfite + H+ + L-Cysteine + trdox  (cytosol)
   Genes: CCX93771.1

189. rxn00625 (rxn00625_c0)
   S + Sulfite → H2S2O3  (cytosol)

190. L-Lactate dehydrogenase (menaquinone) (rxn08793_c0), EC 1.1.2.3
   Menaquinone 8 + L-Lactate → Menaquinol 8 + Pyruvate  (cytosol)
   Genes: CCX90133.1 or CCX92250.1

191. Glycolate oxidase (rxn08656_c0)
   Glycolate + Menaquinone 8 → Glyoxalate + Menaquinol 8  (cytosol)
   Genes: CCX92961.1

192. Glycolate oxidase (rxn08657_c0)
   2-Demethylmenaquinone 8 + Glycolate → 2-Demethylmenaquinol 8 + Glyoxalate  (cytosol)
   Genes: CCX92961.1

193. fumarate reductase (rxn08528_c0), EC 1.3.99.1
   Fumarate + 2-Demethylmenaquinol 8 → Succinate + 2-Demethylmenaquinone 8  (cytosol)

194. S-adenosylmethione:2-demethylmenaquinone methyltransferase (rxn10094_c0)
   S-Adenosyl-L-methionine + 2-Demethylmenaquinone 8 → S-Adenosyl-homocysteine + H+ + Menaquinone 8  (cytosol)